One subsystem of 450.90 (emmamglass/PATHGENN), a genome-scale metabolic model of Legionella longbeachae: 9 reactions and 8 genes.
The model file names no subsystems; reactions are grouped by the subsystem or pathway that their identifiers have in BiGG, VMH, KEGG or MetaCyc, so a group may be only a fragment of its pathway.
The model names genes by KEGG entries, such as llo:LLO_2093. These are probably homologs, not this organism's own genes.

1. Hydroxymethylglutaryl-Coa Reductase, EC 1.1.1.88
   Mevalonic acid + 2 NAD + CoA ⇌ HMG-CoA + 2 NADH + 2 H+  (cytosol)
   Genes: llo:LLO_2093

2. (E)-4-hydroxy-3-methylbut-2-en-1-yl diphosphate reductase, EC 1.17.1.2
   1-Hydroxy-2-methyl-2-butenyl 4-diphosphate + NADH + H+ → H2O + NAD + DMAPP  (cytosol)
   Genes: sth:STH1670

3. Isopentenylpyrophosphate Isomerase, EC 5.3.3.2
   Isopentenyldiphosphate ⇌ DMAPP  (cytosol)
   Genes: llo:LLO_0238

4. (2E,6E)-farnesyl diphosphate synthetase, EC 2.5.1.1
   Isopentenyldiphosphate + DMAPP → PPi + H+ + Geranyldiphosphate  (cytosol)
   Genes: llo:LLO_0566

5. (2E,6E)-farnesyl diphosphate synthase, EC 2.5.1.10
   Geranyldiphosphate + Isopentenyldiphosphate → PPi + H+ + Farnesyldiphosphate  (cytosol)
   Genes: llo:LLO_0566

6. (2E,6E)-Farnesyl-Diphosphate:Isopentenyl-Diphosphate Farnesyltranstransferase (Adding 5 Isopentenyl Units), EC 2.5.1.90
   Farnesyldiphosphate + 5 Isopentenyldiphosphate → Farnesylfarnesylgeraniol + 5 PPi + 5 H+  (cytosol)
   Genes: llo:LLO_2666 or llo:LLO_3345

7. (E)-4-hydroxy-3-methylbut-2-en-1-yl diphosphate reductase, EC 1.17.1.2
   NADPH + H+ + 1-Hydroxy-2-methyl-2-butenyl 4-diphosphate → H2O + NADP + Isopentenyldiphosphate  (cytosol)
   Genes: sth:STH1670

8. Di-Trans,Poly-Cis-Decaprenyl-Diphosphate:Isopentenyl-Diphosphate, EC 2.5.1.31
   trans,trans,cis-Geranylgeranyl diphosphate + 7 Isopentenyldiphosphate → 7 PPi + 7 H+ + Bactoprenyl diphosphate  (cytosol)
   Genes: llo:LLO_2691

9. Atp:(R)-5-Diphosphomevalonate Carboxy-Lyase (Adding Atp; Isopentenyl-Diphosphate-Forming), EC 4.1.1.33
   5-diphosphomevalonate + ATP → Isopentenyldiphosphate + ADP + Phosphate + CO2  (cytosol)
   Genes: llo:LLO_2085

Genes: llo:LLO_0238, llo:LLO_2093, llo:LLO_2666, llo:LLO_3345, sth:STH1670, llo:LLO_0566, llo:LLO_2691, llo:LLO_2085

Subsystem: Terpenoid backbone biosynthesis